De Novo Triacylglycerol Biosynthesis TG(a-21:0/i-20:0/i-21:0) (SMP0110658, PW111701)

Organism: Bos taurus
Category: Metabolic

Summary
A triglyceride (TG, triacylglycerol, TAG, or triacylglyceride) is an ester derived from glycerol and three fatty acids. Triglycerides are the main constituents of body fat in humans and other animals, as well as vegetable fat. They are also present in the blood to enable the bidirectional transference of adipose fat and blood glucose from the liver, and are a major component of human skin oils (Wikipedia). De novo biosynthesis of triglycerides is also known as the phosphatidic acid pathway, and it is mainly associated with the liver and adipose tissue. All membrane-localized enzymes are coloured dark green in the image. First, dihydroxyacetone phosphate (or glycerone phosphate) from glycolysis is used by the cytosolic enzyme glycerol-3-phosphate dehydrogenase [NAD(+)] to synthesize sn-glycerol 3-phosphate. Second, the mitochondrial outer membrane enzyme glycerol-3-phosphate acyltransferase esterifies an acyl-group to the sn-1 position of sn-glycerol 3-phosphate to form 1-acyl-sn-glycerol 3-phosphate (lysophosphatidic acid or LPA). The next three steps are localized to the endoplasmic reticulum membrane. The enzyme 1-acyl-sn-glycerol-3-phosphate acyltransferase converts LPA into phosphatidic acid (1,2-diacyl-sn-glycerol 3-phosphate) by esterifying an acyl-group to the sn-2 position of the glycerol backbone. Next, magnesium-dependent phosphatidate phosphatase catalyzes the conversion of phosphatidic acid into diacylglycerol. Last, the enzyme diacylglycerol O-acyltransferase synthesizes triacylglycerol from diacylglycerol and a fatty acyl-CoA.

Proteins
Glycerol-3-phosphate dehydrogenase [NAD(+)], cytoplasmic (GPD1, Q5EA88); Dihydroxyacetone phosphate acyltransferase (GNPAT, A4IF87); Lipin 1 (LPIN1, E1BPE8); Diacylglycerol O-acyltransferase 1 (DGAT1, Q8MK44); 1-acyl-sn-glycerol-3-phosphate acyltransferase alpha (AGPAT1, Q95JH2)

Metabolites
Anteisoheneicosanoyl-CoA; Coenzyme A; DG(a-21:0/i-20:0/0:0); Dihydroxyacetone phosphate; Glycerol 3-phosphate; Hydrogen Ion; Isoeicosanoyl-CoA; Isoheneicosanoyl-CoA; LPA(a-21:0/0:0); NAD; NADH; PA(a-21:0/i-20:0); Phosphate; TG(a-21:0/i-20:0/i-21:0); Water

Reactions
1. NADH + Dihydroxyacetone phosphate + Hydrogen Ion => NAD + Glycerol 3-phosphate; enzyme: Glycerol-3-phosphate dehydrogenase [NAD(+)], cytoplasmic (GPD1)
2. Anteisoheneicosanoyl-CoA + Glycerol 3-phosphate => Coenzyme A + LPA(a-21:0/0:0); enzyme: Dihydroxyacetone phosphate acyltransferase (GNPAT)
3. Transport: LPA(a-21:0/0:0) [Mitochondrial Outer Membrane] => LPA(a-21:0/0:0) [Endoplasmic Reticulum Membrane]
4. LPA(a-21:0/0:0) + Isoeicosanoyl-CoA => Coenzyme A + PA(a-21:0/i-20:0); enzyme: 1-acyl-sn-glycerol-3-phosphate acyltransferase alpha (AGPAT1)
5. Water + PA(a-21:0/i-20:0) => DG(a-21:0/i-20:0/0:0) + Phosphate; enzyme: Lipin 1 (LPIN1)
6. DG(a-21:0/i-20:0/0:0) + Isoheneicosanoyl-CoA => Coenzyme A + TG(a-21:0/i-20:0/i-21:0); enzyme: Diacylglycerol O-acyltransferase 1 (DGAT1)

Linked pathways
Glycolysis via Dihydroxyacetone phosphate